Reactions with no subsystem in an organism or community that the file does not name
Subsystem of NL_bin_34_pep (JianfengLiu1/Biohydrogen_GEMs_iMeta), a genome-scale metabolic model of an organism or community that the file does not name. It holds 157 reactions and 7 genes.

- 3'-Phosphoadenylylselenate + Reduced thioredoxin → 2 H+ + Adenosine 3',5'-bisphosphate + Selenite + Oxidized thioredoxin in the cytosol. Phosphoadenylyl selenate reductase  thioredoxin, encoded by NL_bin_34_GM000592.
- Chorismate + Ammonia → Anthranilate + H2O + Pyruvate in the cytosol. Anthranilate synthase (NH3), encoded by NL_bin_34_GM000529.
- ATP + Ammonia + UTP → ADP + CTP + H+ + Phosphate in the cytosol. CTP synthase (NH3), encoded by NL_bin_34_GM001699.
- 0.000223 10-Formyltetrahydrofolate + 0.513689 L-Alanine + 0.000223 S-Adenosyl-L-methionine + 0.295792 L-Arginine + 0.241055 L-Asparagine + 0.241055 L-Aspartate + 54.1248 ATP + 0.005205 Calcium + 0.005205 Chloride + 0.000576 Coenzyme A + 0.0001 Co2+ + 0.133508 CTP + 0.000709 Copper + 0.09158 L-Cysteine + 0.026166 DATP + 0.027017 DCTP + 0.027017 DGTP + 0.026166 DTTP + 0.000223 Flavin adenine dinucleotide oxidized + 0.006715 Fe2+ + 0.007808 Iron (Fe3+) + 0.26316 L-Glutamine + 0.26316 L-Glutamate + 0.612638 Glycine + 0.215096 GTP + 48.6015 H2O + 0.094738 L-Histidine + 0.290529 L-Isoleucine + 0.195193 Potassium + 0.450531 L-Leucine + 0.343161 L-Lysine + 0.153686 L-Methionine + 0.008675 Magnesium + 0.000223 5,10-Methylenetetrahydrofolate + 0.000691 Manganese + 0.0001 Menaquinol 8 + 0.001831 Nicotinamide adenine dinucleotide + 0.000447 Nicotinamide adenine dinucleotide phosphate + 0.185265 L-Phenylalanine + 0.221055 L-Proline + 0.000223 Pyridoxal 5'-phosphate + 0.000223 Riboflavin C17H20N4O6 + 0.215792 L-Serine + 0.004338 Sulfate + 0.000223 5,6,7,8-Tetrahydrofolate + 0.000223 Thiamine diphosphate + 0.253687 L-Threonine + 0.056843 L-Tryptophan + 0.137896 L-Tyrosine + 0.1 Undecaprenyl-diphospho-N-acetylmuramoyl-(N-acetylglucosamine)-L-ala-D-glu-meso-2,6-diaminopimeloyl-D-ala-D-ala + 0.144104 UTP + 0.423162 L-Valine + 0.000341 Zinc → 53.95 ADP + 53.95 H+ + 53.9457 Phosphate + 0.773903 Diphosphate in the cytosol. Biomass reaction, no gene assigned.
- D-Galactose ⇌ Alpha D galactose in the cytosol. Aldose 1 epimerase, no gene assigned.
- Alpha D galactose + ATP → ADP + Alpha-D-Galactose 1-phosphate + H+ in the cytosol. Galactokinase, encoded by NL_bin_34_GM002323.
- ATP + L-Glutamate + Ammonia → ADP + L-Glutamine + Phosphate in the cytosol. Glutamine synthetase, encoded by NL_bin_34_GM000373.
- H+ + Bicarbonate ⇌ Carbonic acid in the cytosol. Carboxylic acid dissociation, spontaneous (no gene).
- 2-C-methyl-D-erythritol 2,4-cyclodiphosphate + 2 Reduced ferredoxin + H+ → 2 Oxidized ferredoxin + 1-hydroxy-2-methyl-2-(E)-butenyl 4-diphosphate + H2O in the cytosol. 2C-methyl-D-erythritol 2,4 cyclodiphosphate dehydratase (FRDX), no gene assigned.
- Hydrogen peroxide + H+ + Nicotinamide adenine dinucleotide - reduced → 2 H2O + Nicotinamide adenine dinucleotide in the cytosol. NADH peroxidase (EC 1.11.1.1), encoded by NL_bin_34_GM000174.
- Farnesyl diphosphate + 4 Isopentenyl diphosphate → All-trans-Heptaprenyl diphosphate + 4 Diphosphate in the cytosol. Prenyl transferase, no gene assigned.
- C'-(3-Indolyl)-glycerol 3-phosphate → Glyceraldehyde 3-phosphate + Indole in the cytosol. Tryptophan synthase, encoded by NL_bin_34_GM000525.
- Indole + L-Serine ⇌ H2O + L-Tryptophan in the cytosol. Tryptophan synthase, encoded by NL_bin_34_GM000525.
- (S)-Propane-1,2-diol ⇌ in the extracellular space. (S)-Propane-1,2-diol exchange, no gene assigned.
- 2',3'-Cyclic AMP ⇌ in the extracellular space. 2',3'-Cyclic AMP exchange, no gene assigned.
- 2',3'-Cyclic CMP ⇌ in the extracellular space. 2',3'-Cyclic CMP exchange, no gene assigned.
- 2',3'-Cyclic GMP ⇌ in the extracellular space. 2',3'-Cyclic GMP exchange, no gene assigned.
- 2-Oxobutanoate ⇌ in the extracellular space. 2-Oxobutanoate exchange, no gene assigned.
- 3 AMP ⇌ in the extracellular space. 3'-AMP exchange, no gene assigned.
- 3 CMP ⇌ in the extracellular space. 3'-cmp exchange, no gene assigned.
- 3 UMP ⇌ in the extracellular space. 3'-UMP exchange, no gene assigned.
- 4-Aminobutanal ⇌ in the extracellular space. Exchange of 4-ammoniobutanal, no gene assigned.
- L-alanine-L-glutamate ⇌ in the extracellular space. L-alanine-L-glutamate exchange, no gene assigned.
- Alpha L Arabinan ⇌ in the extracellular space. Alpha L Arabinan exchange, no gene assigned.
- 3 hydroxy cis myristol 7 en ⇌ in the extracellular space. R  3 hydroxy cis myristol 7 en exchange, no gene assigned.
- Acetaldehyde ⇌ in the extracellular space. Acetaldehyde exchange, no gene assigned.
- N-Acetyl-D-mannosamine ⇌ in the extracellular space. N-Acetyl-D-mannosamine exchange, no gene assigned.
- R Acetoin ⇌ in the extracellular space. EX actn R LPAREN e RPAREN, no gene assigned.
- Adenosine ⇌ in the extracellular space. Adenosine exchange, no gene assigned.
- D-Alanine ⇌ in the extracellular space. D-Alanine exchange, no gene assigned.
- L-Alanine ⇌ in the extracellular space. L-Alanine exchange, no gene assigned.
- L alaninylhistidine ⇌ in the extracellular space. L alaninylhistidine exchange, no gene assigned.
- L alaninylleucine ⇌ in the extracellular space. L alaninylleucine exchange, no gene assigned.
- L alaninylthreonine ⇌ in the extracellular space. L alaninylthreonine exchange, no gene assigned.
- L alaninyltryptophan ⇌ in the extracellular space. L alaninyltryptophan exchange, no gene assigned.
- N-Acetyl-D-glucosamine(anhydrous)N-Acetylmuramic acid ⇌ in the extracellular space. N-Acetyl-D-glucosamine(anhydrous)N-Acetylmuramic acid exchange, no gene assigned.
- L-Arabinose ⇌ in the extracellular space. L-Arabinose exchange, no gene assigned.
- Alpha-L-Arabinan (3 subunits) ⇌ in the extracellular space. Alpha-L-Arabinan (3 subunits) exchange, no gene assigned.
- L-Arginine ⇌ in the extracellular space. L-Arginine exchange, no gene assigned.
- L-Asparagine ⇌ in the extracellular space. L-Asparagine exchange, no gene assigned.
- L-Aspartate ⇌ in the extracellular space. L-Aspartate exchange, no gene assigned.
- Benzoate ⇌ in the extracellular space. Benzoate exchange, no gene assigned.
- Calcium ⇌ in the extracellular space. Calcium exchange (EC 3.6.3.8), no gene assigned.
- Cellobiose ⇌ in the extracellular space. Cellobiose exchange, no gene assigned.
- Cys Gly ⇌ in the extracellular space. Cys-Gly exchange, no gene assigned.
- Methanethiol ⇌ in the extracellular space. EX ch4s LPAREN e RPAREN, no gene assigned.
- Citrate ⇌ in the extracellular space. Citrate exchange, no gene assigned.
- Chloride ⇌ in the extracellular space. Chloride exchange, no gene assigned.
- CO2 ⇌ in the extracellular space. CO2 exchange, no gene assigned.
- Carbon monoxide ⇌ in the extracellular space. EX co LPAREN e RPAREN, no gene assigned.
- Co2+ ⇌ in the extracellular space. Co2+ exchange, no gene assigned.
- Cytosine ⇌ in the extracellular space. Cytosine exchange, no gene assigned.
- Copper ⇌ in the extracellular space. Cu2+ exchange, no gene assigned.
- L-Cysteine ⇌ in the extracellular space. L-Cysteine exchange, no gene assigned.
- Cytidine ⇌ in the extracellular space. Cytidine exchange, no gene assigned.
- Decanoate (n-C10:0) ⇌ in the extracellular space. Decanoate (n-C10:0) exchange, no gene assigned.
- Dihydroxyacetone ⇌ in the extracellular space. Dihydroxyacetone exchange, no gene assigned.
- Ethanolamine ⇌ in the extracellular space. Ethanolamine exchange, no gene assigned.
- Formaldehyde ⇌ in the extracellular space. Formaldehyde exchange, no gene assigned.
- Fe2+ ⇌ in the extracellular space. Fe2+ exchange, no gene assigned.
- Iron (Fe3+) ⇌ in the extracellular space. Fe3+ exchange, no gene assigned.
- Ferrypyoverdine P putida KT2440 specific ⇌ in the extracellular space. Ferrypyoverdine  P putida KT2440 specific  exchange, no gene assigned.
- Folate ⇌ in the extracellular space. EX fol LPAREN e RPAREN, no gene assigned.
- N-Formimidoyl-L-glutamate ⇌ in the extracellular space. Exchange of N-Formimidoyl-L-Glutamate, no gene assigned.
- D-Fructose ⇌ in the extracellular space. D-Fructose exchange, no gene assigned.
- Beta D-Galactose ⇌ in the extracellular space. Beta D-Galactose exchange, no gene assigned.
- D-Galactose ⇌ in the extracellular space. D-Galactose exchange, no gene assigned.
- Galactitol ⇌ in the extracellular space. Galactitol exchange, no gene assigned.
- D-Galacturonate ⇌ in the extracellular space. D-Galacturonate exchange, no gene assigned.
- D-Glucosamine 6-phosphate ⇌ in the extracellular space. D-Glucosamine 6-phosphate exchange, no gene assigned.
- D-Glucose ⇌ in the extracellular space. D-Glucose exchange, no gene assigned.
- D-Gluconate ⇌ in the extracellular space. D-Gluconate exchange, no gene assigned.
- D-Glucuronate ⇌ in the extracellular space. D-Glucuronate exchange, no gene assigned.
- L-Glutamine ⇌ in the extracellular space. L-Glutamine exchange, no gene assigned.
- L-Glutamate ⇌ in the extracellular space. L-Glutamate exchange, no gene assigned.
- Beta-1,3/1,4-glucan (Barley, n=4, Glc beta1->3,4 Glc) ⇌ in the extracellular space. Beta-1,3/1,4-glucan (Barley, n=4, Glc beta1->3,4 Glc) exchange, no gene assigned.
- Beta-1,3/1,4-glucan (Barley, n=6, Glc beta1->3,4 Glc) ⇌ in the extracellular space. Beta-1,3/1,4-glucan (Barley, n=6, Glc beta1->3,4 Glc) exchange, no gene assigned.
- Glycine ⇌ in the extracellular space. Glycine exchange, no gene assigned.
- L glycinylglutamine ⇌ in the extracellular space. L glycinylglutamine exchange, no gene assigned.
- L glycinylglutamate ⇌ in the extracellular space. L glycinylglutamate exchange, no gene assigned.
- Glycylglycine ⇌ in the extracellular space. Exchange reaction for glycylglycine, no gene assigned.
- L Glycinylmethionine ⇌ in the extracellular space. L Glycinylmethionine exchange, no gene assigned.
- Glycylphenylalanine ⇌ in the extracellular space. Exchange reaction for glycylphenylalaine, no gene assigned.
- L glycinylserine ⇌ in the extracellular space. L glycinylserine exchange, no gene assigned.
- Guanosine ⇌ in the extracellular space. Guanosine exchange, no gene assigned.
- Oxidized glutathione ⇌ in the extracellular space. Oxidized glutathione exchange, no gene assigned.
- Reduced glutathione ⇌ in the extracellular space. Reduced glutathione exchange, no gene assigned.
- Hydrogen ⇌ in the extracellular space. H2 exchange, no gene assigned.
- Hydrogen peroxide ⇌ in the extracellular space. Hydrogen peroxide exchange, no gene assigned.
- H2O ⇌ in the extracellular space. H2O exchange, no gene assigned.
- Hydrogen sulfide ⇌ in the extracellular space. Hydrogen sulfide exchange, no gene assigned.
- H+ ⇌ in the extracellular space. H+ exchange, no gene assigned.
- Hydroxylamine ⇌ in the extracellular space. EX_ham_e, no gene assigned.
- L-Histidine ⇌ in the extracellular space. L-Histidine exchange, no gene assigned.
- L histidinylglycine ⇌ in the extracellular space. L histidinylglycine exchange, no gene assigned.
- L histidinylhistidine ⇌ in the extracellular space. L histidinylhistidine exchange, no gene assigned.
- Indole 3 acetaldehyde ⇌ in the extracellular space. Indole 3 acetaldehyde exchange, no gene assigned.
- L-Isoleucine ⇌ in the extracellular space. L-Isoleucine exchange, no gene assigned.
- Indole ⇌ in the extracellular space. Indole exchange, no gene assigned.
- Isobutyric acid ⇌ in the extracellular space. EX_isobuta_e, no gene assigned.
- Iron bound extracellular staphyloferrin A ⇌ in the extracellular space. EX_istfrnA_e, no gene assigned.
- Iron bound extracellular staphyloferrin B ⇌ in the extracellular space. EX_istfrnB_e, no gene assigned.
- Potassium ⇌ in the extracellular space. K+ exchange, no gene assigned.
- Lactose ⇌ in the extracellular space. Lactose exchange, no gene assigned.
- L-Leucine ⇌ in the extracellular space. L-Leucine exchange, no gene assigned.
- Leucylleucine ⇌ in the extracellular space. Exchange reaction for leucylleucine, no gene assigned.
- Lipoate ⇌ in the extracellular space. Lipoate exchange, no gene assigned.
- Laminaribiose ⇌ in the extracellular space. Laminaribiose exchange, no gene assigned.
- L-Lysine ⇌ in the extracellular space. L-Lysine exchange, no gene assigned.
- L-Lyxose ⇌ in the extracellular space. L-Lyxose exchange, no gene assigned.
- L-Malate ⇌ in the extracellular space. L-Malate exchange, no gene assigned.
- Methanol ⇌ in the extracellular space. Methanol exchange, no gene assigned.
- D-Methionine ⇌ in the extracellular space. D-Methionine exchange, no gene assigned.
- L-Methionine ⇌ in the extracellular space. L-Methionine exchange, no gene assigned.
- Magnesium ⇌ in the extracellular space. Mg exchange, no gene assigned.
- Manganese ⇌ in the extracellular space. Mn2+ exchange, no gene assigned.
- Ammonium ⇌ in the extracellular space. Ammonia exchange, no gene assigned.
- Nitrite ⇌ in the extracellular space. Nitrite exchange, no gene assigned.
- O2 ⇌ in the extracellular space. O2 exchange, no gene assigned.
- Octadecenoate (n-C18:1) ⇌ in the extracellular space. Octadecenoate (n-C18:1) exchange, no gene assigned.
- Octanoate (n-C8:0) ⇌ in the extracellular space. Octanoate (n-C8:0) exchange, no gene assigned.
- Ornithine ⇌ in the extracellular space. Ornithine exchange, no gene assigned.
- L-Phenylalanine ⇌ in the extracellular space. L-Phenylalanine exchange, no gene assigned.
- Phosphate ⇌ in the extracellular space. Phosphate exchange, no gene assigned.
- (R)-Pantothenate ⇌ in the extracellular space. (R)-Pantothenate exchange, no gene assigned.
- Propanoyl phosphate ⇌ in the extracellular space. Propanoyl phosphate exchange, no gene assigned.
- L-Proline ⇌ in the extracellular space. L-Proline exchange, no gene assigned.
- L-Prolinylglycine ⇌ in the extracellular space. L-Prolinylglycine exchange, no gene assigned.
- Putrescine ⇌ in the extracellular space. Putrescine exchange, no gene assigned.
- Pyoverdine P putida specific ⇌ in the extracellular space. Pyoverdine  P putida specific  exchange, no gene assigned.
- L-Rhamnose ⇌ in the extracellular space. L-Rhamnose exchange, no gene assigned.
- Sulfur ⇌ in the extracellular space. EX s LPAREN e RPAREN, no gene assigned.
- D-Sorbitol ⇌ in the extracellular space. D-Sorbitol exchange, no gene assigned.
- Selenate ⇌ in the extracellular space. Selenate exchange, no gene assigned.
- L-Serine ⇌ in the extracellular space. L-Serine exchange, no gene assigned.
- Selenite ⇌ in the extracellular space. Selenite exchange, no gene assigned.
- Sulfite ⇌ in the extracellular space. Sulfite exchange, no gene assigned.
- Staphyloferrin A ⇌ in the extracellular space. EX_stfrnA_e, no gene assigned.
- Staphyloferrin B ⇌ in the extracellular space. EX_stfrnB_e, no gene assigned.
- D-tartrate ⇌ in the extracellular space. D-tartrate exchange, no gene assigned.
- Thiamin ⇌ in the extracellular space. Thiamin exchange, no gene assigned.
- L-Threonine ⇌ in the extracellular space. L-Threonine exchange, no gene assigned.
- Alpha,alpha'-Trehalose 6-phosphate ⇌ in the extracellular space. Alpha,alpha'-Trehalose 6-phosphate exchange, no gene assigned.
- L-Tryptophan ⇌ in the extracellular space. L-Tryptophan exchange, no gene assigned.
- L-Tyrosine ⇌ in the extracellular space. L-Tyrosine exchange, no gene assigned.
- Undecaprenyl diphosphate ⇌ in the extracellular space. Undecaprenyl diphosphate exchange, no gene assigned.
- Undecaprenyl phosphate ⇌ in the extracellular space. Undecaprenyl phosphate exchange, no gene assigned.
- Urea ⇌ in the extracellular space. Urea exchange, no gene assigned.
- L-Valine ⇌ in the extracellular space. L-Valine exchange, no gene assigned.
- Xylotriose ⇌ in the extracellular space. Xylotriose exchange, no gene assigned.
- D-Xylose ⇌ in the extracellular space. D-Xylose exchange, no gene assigned.
- Xylan (4 backbone units, 1 glcur side chain) ⇌ in the extracellular space. Xylan (4 backbone units, 1 glcur side chain) exchange, no gene assigned.
- Xylan (8 backbone units, 2 glcur side chain) ⇌ in the extracellular space. Xylan (8 backbone units, 2 glcur side chain) exchange, no gene assigned.
- Xylobiose ⇌ in the extracellular space. Xylobiose exchange, no gene assigned.
- Zinc ⇌ in the extracellular space. Zinc exchange, no gene assigned.
- 3'-Phosphoadenylylselenate + Glutaredoxin (reduced) → Glutaredoxin (oxidized) + 2 H+ + Adenosine 3',5'-bisphosphate + Selenite in the cytosol. Phosphoadenylyl selenate reductase  glutaredoxin, encoded by NL_bin_34_GM000592.
- Glutaredoxin (oxidized) + 2 Reduced glutathione → Glutaredoxin (reduced) + Oxidized glutathione in the cytosol. Glutaredoxin reductase (EC 1.8.4.2), no gene assigned.